Fatty acid activation in an organism or community that the file does not name
Subsystem of 161_or_mb1_mdr_rdr_dp_mb2_lib_bz_fix (JorgeAEP/JorgeEspejel_MasterThesis), a genome-scale metabolic model of an organism or community that the file does not name. It holds 7 reactions and 4 genes.
The model file names no subsystems; reactions are grouped by the subsystem or pathway that their identifiers have in BiGG, VMH, KEGG or MetaCyc, so a group may be only a fragment of its pathway.

reaction | equation | compartment | EC | gene rule | PMID
FACOAL160: Fatty acid  CoA ligase  hexadecanoate | ATP + CoA + Hexadecanoate (n-C16:0) -> AMP + Palmitoyl-CoA (n-C16:0CoA) + Diphosphate | cytosol | 6.2.1.3 | JKJGDJ_00393 or JKJGDJ_03358 or JKJGDJ_03474 or JKJGDJ_05313 | -
FACOAL161: Fatty acid  CoA ligase  hexadecenoate | ATP + CoA + Hexadecenoate (n-C16:1) -> AMP + Hexadecenoyl-CoA (n-C16:1CoA) + Diphosphate | cytosol | - | JKJGDJ_00393 or JKJGDJ_03358 or JKJGDJ_03474 or JKJGDJ_05313 | -
FACOAL180: Fatty acid  CoA ligase  octadecanoate | ATP + CoA + Octadecanoate (n-C18:0) -> AMP + Diphosphate + Stearoyl-CoA (n-C18:0CoA) | cytosol | 6.2.1.3 | JKJGDJ_00393 or JKJGDJ_03358 or JKJGDJ_03474 | -
FACOAL181: Fatty acid  CoA ligase  octadecenoate | ATP + CoA + Octadecenoate (n-C18:1) -> AMP + Octadecenoyl-CoA (n-C18:1CoA) + Diphosphate | cytosol | - | JKJGDJ_00393 or JKJGDJ_03358 or JKJGDJ_03474 or JKJGDJ_05313 | -
FACOAL1812: Fatty-acid--CoA ligase | ATP + CoA + Vaccenic acid -> AMP + Diphosphate + Vaccenyl coenzyme A | cytosol | - | JKJGDJ_00393 or JKJGDJ_03358 or JKJGDJ_03474 | -
FACOAL1821: Linoleic acid:CoA ligase (AMP-forming) | ATP + CoA + Linoleic acid (all cis C18:2) n-6 -> AMP + Linoleic coenzyme A + Diphosphate | cytosol | 6.2.1.3 | JKJGDJ_00393 or JKJGDJ_03358 or JKJGDJ_03474 | -
FACOAL80: Fatty-acid--CoA ligase (octanoate) | ATP + CoA + Octanoate (n-C8:0) -> AMP + Octanoyl-CoA (n-C8:0CoA) + Diphosphate | cytosol | 6.2.1.3 | JKJGDJ_00393 or JKJGDJ_03474 | -

Genes: JKJGDJ_00393, JKJGDJ_03358, JKJGDJ_03474, JKJGDJ_05313